Squalene and cholesterol synthesis in Streptococcus sp HPH0090
Subsystem of AGORA2 Streptococcus sp HPH0090, a genome-scale metabolic model of Streptococcus sp HPH0090, version 2.01. It holds 5 reactions and 5 genes.

1. Hydroxymethylglutaryl CoA synthase, EC 2.3.3.10
   Coenzyme A + proton + Hydroxymethylglutaryl-CoA ⇌ Acetoacetyl-CoA + Acetyl-CoA + Water  (cytosol)
   Genes: HMPREF1481_RS02415

2. Mevalonate Kinase (ATP) Cytosol
   ATP + (R)-mevalonate → (R)-5-phosphonatomevalonate(3-) + ADP + proton  (cytosol)
   Genes: HMPREF1481_RS06615

3. Phosphomevalonate Kinase, Cytosol
   (R)-5-phosphonatomevalonate(3-) + ATP → (R)-5-Diphosphomevalonate + ADP  (cytosol)
   Genes: HMPREF1481_RS06605

4. Diphosphomevalonate Decarboxylase, Cytosol
   (R)-5-Diphosphomevalonate + ATP → ADP + Carbon dioxide + Isopentenyl diphosphate + hydrogenphosphate  (cytosol)
   Genes: HMPREF1481_RS06610

5. Isopentenyl-Diphosphate D-Isomerase, EC 5.3.3.2
   Isopentenyl diphosphate ⇌ Dimethylallyl diphosphate  (cytosol)
   Genes: HMPREF1481_RS06600